Lactobacillus pantheris DSM 15945 = JCM 12539 = NBRC 106106 (Tjmoutinho/Lactobacillus): Lysine biosynthesis
Organism: Lacticaseibacillus pantheris DSM 15945 = JCM 12539 = NBRC 106106
6 reactions and 3 genes.
The model file names no subsystems; reactions are grouped by the subsystem or pathway that their identifiers have in BiGG, VMH, KEGG or MetaCyc, so a group may be only a fragment of its pathway.

- H2O + N-acetyl-LL-2,6-diaminopimelate <-> Acetate + LL-2,6-Diaminopimelate in the cytosol. N6-Acetyl-LL-2,6-diaminoheptanedioate amidohydrolase (EC 3.5.1.47), encoded by 1423783_._5_._peg_._2091.
- L-2-Amino-6-oxopimelate -> H2O + H+ + tetrahydrodipicolinate in the cytosol. rxn03012 (EC 3.5.99.-), no gene assigned.
- H2O + Acetyl-CoA + tetrahydrodipicolinate <-> CoA + L-2-Acetamido-6-oxopimelate in the cytosol. Acetyl-CoA:L-2,3,4,5-tetrahydrodipicolinate N2-acetyltransferase (EC 2.3.1.89), encoded by 1423783_._5_._peg_._2092.
- H+ + meso-2,6-Diaminopimelate -> CO2 + L-Lysine in the cytosol. meso-2,6-diaminoheptanedioate carboxy-lyase (L-lysine-forming) (EC 4.1.1.20), encoded by 1423783_._5_._peg_._2093.
- ATP + meso-2,6-Diaminopimelate + UDP-N-acetylmuramoyl-L-alanyl-D-glutamate -> ADP + Phosphate + H+ + UDP-N-acetylmuramoyl-L-alanyl-D-gamma-glutamyl-meso-2-6-diaminopimelate in the cytosol. UDP-N-acetylmuramoyl-L-alanyl-D-glutamate:(L)-meso-2,6-diaminoheptanedioate gamma-ligase (ADP-forming) (EC 6.3.2.13), no gene assigned.
- ATP + Ala-Ala + UDP-N-acetylmuramoyl-L-alanyl-D-gamma-glutamyl-meso-2-6-diaminopimelate -> ADP + Phosphate + H+ + UDP-N-acetylmuramoyl-L-alanyl-D-glutamyl-6-carboxy-L-lysyl-D-alanyl- D-alanine in the cytosol. UDP-N-acetylmuramoyl-L-alanyl-D-glutamyl-meso-2,6-diaminoheptanedioate:D-alanyl-D-alanine ligase(ADP-forming) (EC 6.3.2.10, 6.3.2.15), no gene assigned.

Genes: 1423783_._5_._peg_._2092, 1423783_._5_._peg_._2091, 1423783_._5_._peg_._2093